A KEGG organism pathway
Organism: Pseudodesulfovibrio nedwellii (Prokaryotes > Bacteria > Thermodesulfobacteriota > Pseudodesulfovibrio)
The steps and any description are KEGG's general ones. This genome's genes are matched to them by orthology.

[Reaction sequence 1]
Step 1: IMP => Xanthosine 5'-phosphate. IMP + NAD+ + H2O <=> Xanthosine 5'-phosphate + NADH + H+ (R01130, EC 1.1.1.205). Catalysed by IMP dehydrogenase: guaB (SYK_33180).
Step 2: Xanthosine 5'-phosphate => GMP. ATP + Xanthosine 5'-phosphate + Ammonia <=> AMP + Diphosphate + GMP (R01230, EC 6.3.5.2). Catalysed by GMP synthase (glutamine-hydrolysing): guaA_1 (SYK_26870), guaA_2 (SYK_33190). Alternatively: ATP + Xanthosine 5'-phosphate + L-Glutamine + H2O <=> AMP + Diphosphate + GMP + L-Glutamate (R01231, EC 6.3.5.2). Catalysed by GMP synthase (glutamine-hydrolysing): guaA_1, guaA_2.
Step 3: GMP <=> GDP. ATP + GMP <=> ADP + GDP (R00332, EC 2.7.4.8). Catalysed by guanylate kinase: gmk (SYK_33510).
Step 4: GDP <=> GTP. ATP + GDP <=> ADP + GTP (R00330, EC 2.7.4.6). Catalysed by nucleoside-diphosphate kinase: ndk (SYK_06100).

[Reaction sequence 2]
Step 1: UMP <=> UDP. ATP + UMP <=> ADP + UDP (R00158, EC 2.7.4.22). Catalysed by uridylate kinase: pyrH (SYK_00090).
Step 2: UDP <=> UTP. ATP + UDP <=> ADP + UTP (R00156, EC 2.7.4.6). Catalysed by nucleoside-diphosphate kinase: ndk.
Step 3: UTP => CTP. ATP + UTP + Ammonia <=> ADP + Orthophosphate + CTP (R00571, EC 6.3.4.2). Catalysed by CTP synthase: pyrG (SYK_06500). Alternatively: ATP + UTP + L-Glutamine + H2O <=> ADP + Orthophosphate + CTP + L-Glutamate (R00573, EC 6.3.4.2). Catalysed by CTP synthase: pyrG.
Step 4: CTP <=> CDP. ATP + CDP <=> ADP + CTP (R00570, EC 2.7.4.6). Catalysed by nucleoside-diphosphate kinase: ndk.

[Reaction sequence 3]
Step 1: IMP => N6-(1,2-Dicarboxyethyl)-AMP. GTP + IMP + L-Aspartate <=> GDP + Orthophosphate + N6-(1,2-Dicarboxyethyl)-AMP (R01135, EC 6.3.4.4). Catalysed by adenylosuccinate synthase: purA (SYK_12380).
Step 2: N6-(1,2-Dicarboxyethyl)-AMP => AMP. N6-(1,2-Dicarboxyethyl)-AMP <=> Fumarate + AMP (R01083, EC 4.3.2.2). Catalysed by adenylosuccinate lyase: purB (SYK_16940).
Step 3: AMP <=> ADP. ATP + AMP <=> 2 ADP (R00127, EC 2.7.4.3). Catalysed by adenylate kinase: adk (SYK_05880).
Step 4: ADP <=> ATP. ATP + NDP <=> ADP + Nucleoside triphosphate (R00331, EC 2.7.4.6). Catalysed by nucleoside-diphosphate kinase: ndk.

[Reaction sequence 4]
Step 1: ADP => dADP. dADP + Thioredoxin disulfide + H2O <=> Thioredoxin + ADP (R02017, EC 1.17.4.1). Catalysed by ribonucleoside-diphosphate reductase alpha chain: SYK_26890.
Step 2: dADP <=> dATP. ATP + dADP <=> ADP + dATP (R01137, EC 2.7.4.6). Catalysed by nucleoside-diphosphate kinase: ndk.
Step 3: New starting compound: GDP => dGDP. dGDP + Thioredoxin disulfide + H2O <=> GDP + Thioredoxin (R02019, EC 1.17.4.1). Catalysed by ribonucleoside-diphosphate reductase alpha chain: SYK_26890.
Step 4: dGDP <=> dGTP. ATP + dGDP <=> ADP + dGTP (R01857, EC 2.7.4.6). Catalysed by nucleoside-diphosphate kinase: ndk.
Step 5: New starting compound: CDP => dCDP. dCDP + Thioredoxin disulfide + H2O <=> Thioredoxin + CDP (R02024, EC 1.17.4.1). Catalysed by ribonucleoside-diphosphate reductase alpha chain: SYK_26890.
Step 6: dCDP <=> dCTP. ATP + dCDP <=> ADP + dCTP (R02326, EC 2.7.4.6). Catalysed by nucleoside-diphosphate kinase: ndk.
Step 7: New starting compound: UDP <=> dUDP. dUDP + Thioredoxin disulfide + H2O <=> Thioredoxin + UDP (R02018, EC 1.17.4.1). Catalysed by ribonucleoside-diphosphate reductase alpha chain: SYK_26890.
Step 8: dUDP <=> dUTP. ATP + dUDP <=> ADP + dUTP (R02331, EC 2.7.4.6). Catalysed by nucleoside-diphosphate kinase: ndk.

[Reaction sequence 5]
Step 1: UDP <=> dUDP. Reaction R02018 (SYK_26890), as in step 7 of reaction sequence 4.
Step 2: dUDP <=> dUTP. Reaction R02331 (ndk), as in step 8 of reaction sequence 4.
Step 3: dUTP => dUMP. dUTP + H2O <=> dUMP + Diphosphate (R02100, EC 3.6.1.23). Catalysed by dUTP diphosphatase: dut (SYK_05980).
Step 4: dUMP => dTMP. 5,10-Methylenetetrahydrofolate + dUMP + NADPH + H+ <=> Tetrahydrofolate + dTMP + NADP+ (R06613, EC 2.1.1.148). Catalysed by thymidylate synthase (FAD): thyX (SYK_34630).
Step 5: dTMP => dTDP. ATP + dTMP <=> ADP + dTDP (R02094, EC 2.7.4.9). Catalysed by dTMP kinase: tmk (SYK_04290).
Step 6: dTDP <=> dTTP. ATP + dTDP <=> ADP + dTTP (R02093, EC 2.7.4.6). Catalysed by nucleoside-diphosphate kinase: ndk.

[Reaction sequence 6 (genes listed for only part of it)]
Step 1: AMP => IMP. Reaction R00181. No gene is listed for this step.
Step 2: IMP => Inosine. IMP + H2O <=> Inosine + Orthophosphate (R01126, EC 3.1.3.5). Catalysed by 5'/3'-nucleotidase: surE (SYK_04320); 5'-nucleotidase / UDP-sugar diphosphatase: SYK_29180.
Step 3: From the substrate of step 1: AMP => Adenosine. AMP + H2O <=> Adenosine + Orthophosphate (R00183, EC 3.1.3.5). Catalysed by 5'/3'-nucleotidase: surE; 5'-nucleotidase / UDP-sugar diphosphatase: SYK_29180.
Step 4: Adenosine => Inosine. Adenosine + H2O <=> Inosine + Ammonia (R01560, EC 3.5.4.4). Catalysed by purine-nucleoside/S-methyl-5'-thioadenosine phosphorylase / adenosine deaminase: SYK_26370.
Step 5: Inosine <=> Hypoxanthine. Inosine + Orthophosphate <=> Hypoxanthine + alpha-D-Ribose 1-phosphate (R01863, EC 2.4.2.1). Catalysed by purine-nucleoside phosphorylase: deoD (SYK_01790); purine-nucleoside/S-methyl-5'-thioadenosine phosphorylase / adenosine deaminase: SYK_26370.
Step 6: Hypoxanthine => Xanthine. Hypoxanthine + NAD+ + H2O <=> Xanthine + NADH + H+ (R01768, EC 1.17.1.4). Catalysed by xanthine dehydrogenase molybdenum-binding subunit: SYK_15090; xanthine dehydrogenase YagS FAD-binding subunit: SYK_15100.
Step 7: Xanthine => Urate. Xanthine + NAD+ + H2O <=> Urate + NADH + H+ (R02103, EC 1.17.1.4). Catalysed by xanthine dehydrogenase molybdenum-binding subunit: SYK_15090; xanthine dehydrogenase YagS FAD-binding subunit: SYK_15100.

[Reaction sequence 7 (genes listed for only part of it)]
Step 1: GMP => Guanosine. GMP + H2O <=> Guanosine + Orthophosphate (R01227, EC 3.1.3.5). Catalysed by 5'/3'-nucleotidase: surE; 5'-nucleotidase / UDP-sugar diphosphatase: SYK_29180.
Step 2: Guanosine <=> Guanine. Guanosine + Orthophosphate <=> Guanine + alpha-D-Ribose 1-phosphate (R02147, EC 2.4.2.1). Catalysed by purine-nucleoside phosphorylase: deoD; purine-nucleoside/S-methyl-5'-thioadenosine phosphorylase / adenosine deaminase: SYK_26370.
Step 3: Guanine => Xanthine. Reaction R01676. No gene is listed for this step.
Step 4: Xanthine => Urate. Reaction R02103 (SYK_15090, SYK_15100), as in step 7 of reaction sequence 6.

[Further reactions]
- Adenine <=> AMP. AMP + Diphosphate <=> Adenine + 5-Phospho-alpha-D-ribose 1-diphosphate (R00190, EC 2.4.2.7). Catalysed by adenine phosphoribosyltransferase: apt (SYK_06210).
- Hypoxanthine => IMP. IMP + Diphosphate <=> Hypoxanthine + 5-Phospho-alpha-D-ribose 1-diphosphate (R01132, EC 2.4.2.8). Catalysed by hypoxanthine phosphoribosyltransferase: hpt (SYK_25120).
- dGTP => Deoxyguanosine. dGTP + H2O <=> Deoxyguanosine + Triphosphate (R01856, EC 3.1.5.1). Catalysed by dGTPase: SYK_07620.
- dGMP => Deoxyguanosine. dGMP + H2O <=> Deoxyguanosine + Orthophosphate (R01968, EC 3.1.3.5). Catalysed by 5'/3'-nucleotidase: surE; 5'-nucleotidase / UDP-sugar diphosphatase: SYK_29180.
- Deoxyguanosine <=> Guanine. Deoxyguanosine + Orthophosphate <=> Guanine + 2-Deoxy-D-ribose 1-phosphate (R01969, EC 2.4.2.1). Catalysed by purine-nucleoside phosphorylase: deoD.
- Guanine => GMP. GMP + Diphosphate <=> Guanine + 5-Phospho-alpha-D-ribose 1-diphosphate (R01229, EC 2.4.2.22, 2.4.2.8). Catalysed by hypoxanthine phosphoribosyltransferase: hpt; xanthine phosphoribosyltransferase: gpt (SYK_07690).
- dGMP <=> dGDP. ATP + dGMP <=> ADP + dGDP (R02090, EC 2.7.4.8). Catalysed by guanylate kinase: gmk.
- Uracil => UMP. UMP + Diphosphate <=> Uracil + 5-Phospho-alpha-D-ribose 1-diphosphate (R00966, EC 2.4.2.9). Catalysed by uracil phosphoribosyltransferase: upp (SYK_33280); pyrimidine operon attenuation protein / uracil phosphoribosyltransferase: pyrR (SYK_18450).
- UMP => Uridine. UMP + H2O <=> Uridine + Orthophosphate (R00963, EC 3.1.3.5). Catalysed by 5'/3'-nucleotidase: surE; 5'-nucleotidase / UDP-sugar diphosphatase: SYK_29180.
- CMP => Cytidine. CMP + H2O <=> Cytidine + Orthophosphate (R00511, EC 3.1.3.5). Catalysed by 5'/3'-nucleotidase: surE; 5'-nucleotidase / UDP-sugar diphosphatase: SYK_29180.
- CMP <=> CDP. ATP + CMP <=> ADP + CDP (R00512, EC 2.7.4.25). Catalysed by CMP/dCMP kinase: cmk (SYK_20000).
- Cytidine => Uridine. Cytidine + H2O <=> Uridine + Ammonia (R01878, EC 3.5.4.5). Catalysed by cytidine deaminase: cdd (SYK_24070).
- dCMP => dUMP. dCMP + H2O <=> dUMP + Ammonia (R01663, EC 3.5.4.12). Catalysed by dCMP deaminase: SYK_18150.
- dUMP => dUDP. ATP + dUMP <=> ADP + dUDP (R02098, EC 2.7.4.9). Catalysed by dTMP kinase: tmk.
- dUMP => Deoxyuridine. dUMP + H2O <=> Deoxyuridine + Orthophosphate (R02102, EC 3.1.3.5). Catalysed by 5'/3'-nucleotidase: surE; 5'-nucleotidase / UDP-sugar diphosphatase: SYK_29180.
- dCMP => Deoxycytidine. dCMP + H2O <=> Deoxycytidine + Orthophosphate (R01664, EC 3.1.3.5). Catalysed by 5'/3'-nucleotidase: surE; 5'-nucleotidase / UDP-sugar diphosphatase: SYK_29180.
- dCMP <=> dCDP. ATP + dCMP <=> ADP + dCDP (R01665, EC 2.7.4.25). Catalysed by CMP/dCMP kinase: cmk.
- Deoxycytidine => Deoxyuridine. Deoxycytidine + H2O <=> Deoxyuridine + Ammonia (R02485, EC 3.5.4.5). Catalysed by cytidine deaminase: cdd.
- dTMP => Thymidine. dTMP + H2O <=> Thymidine + Orthophosphate (R01569, EC 3.1.3.5). Catalysed by 5'/3'-nucleotidase: surE; 5'-nucleotidase / UDP-sugar diphosphatase: SYK_29180.
- Thymidine <=> Thymine. Thymidine + Orthophosphate <=> Thymine + 2-Deoxy-D-ribose 1-phosphate (R01570, EC 2.4.2.4). Catalysed by thymidine phosphorylase: deoA (SYK_24090).
- dTTP => dTMP. dTTP + H2O <=> dTMP + Diphosphate (R11323, EC 3.6.1.9, 3.6.1.-). Catalysed by nucleoside triphosphate diphosphatase: mazG (SYK_01550); nucleoside triphosphate pyrophosphatase: SYK_07730.
- Adenosine <=> AMP. ATP + Adenosine <=> ADP + AMP (R00185, EC 2.7.1.20). Catalysed by adenosine kinase: SYK_07890.
- Adenosine <=> Adenine. Adenosine + Orthophosphate <=> Adenine + alpha-D-Ribose 1-phosphate (R01561, EC 2.4.2.1). Catalysed by purine-nucleoside phosphorylase: deoD; purine-nucleoside/S-methyl-5'-thioadenosine phosphorylase / adenosine deaminase: SYK_26370.
- Xanthine => Xanthosine 5'-phosphate. Xanthosine 5'-phosphate + Diphosphate <=> Xanthine + 5-Phospho-alpha-D-ribose 1-diphosphate (R02142, EC 2.4.2.22, 2.4.2.8). Catalysed by hypoxanthine phosphoribosyltransferase: hpt; xanthine phosphoribosyltransferase: gpt.
- Xanthosine 5'-phosphate => Xanthosine. Xanthosine 5'-phosphate + H2O <=> Xanthosine + Orthophosphate (R02719, EC 3.1.3.5). Catalysed by 5'/3'-nucleotidase: surE; 5'-nucleotidase / UDP-sugar diphosphatase: SYK_29180.
- Xanthosine <=> Xanthine. Xanthosine + Orthophosphate <=> Xanthine + alpha-D-Ribose 1-phosphate (R02297, EC 2.4.2.1). Catalysed by purine-nucleoside phosphorylase: deoD.
- ATP => AMP. ATP + H2O <=> AMP + Diphosphate (R00087, EC 3.6.1.9). Catalysed by nucleoside triphosphate diphosphatase: mazG.
- ATP => dATP. ATP + Formate <=> dATP + CO2 + H2O (R11634, EC 1.1.98.6). Catalysed by ribonucleoside-triphosphate reductase (formate): SYK_25330, SYK_32790.
- GTP => GMP. GTP + H2O <=> GMP + Diphosphate (R00426, EC 3.6.1.9). Catalysed by nucleoside triphosphate diphosphatase: mazG.
- GTP => dGTP. GTP + Formate <=> dGTP + CO2 + H2O (R11633, EC 1.1.98.6). Catalysed by ribonucleoside-triphosphate reductase (formate): SYK_25330, SYK_32790.
- UTP => UMP. UTP + H2O <=> UMP + Diphosphate (R00662, EC 3.6.1.9, 3.6.1.-). Catalysed by nucleoside triphosphate diphosphatase: mazG; nucleoside triphosphate pyrophosphatase: SYK_07730.
- UTP => dUTP. UTP + Formate <=> dUTP + CO2 + H2O (R11635, EC 1.1.98.6). Catalysed by ribonucleoside-triphosphate reductase (formate): SYK_25330, SYK_32790.
- CTP => CMP. CTP + H2O <=> CMP + Diphosphate (R00515, EC 3.6.1.9, 3.6.1.-). Catalysed by nucleoside triphosphate diphosphatase: mazG; nucleoside triphosphate pyrophosphatase: SYK_07730.
- CTP => dCTP. CTP + Formate <=> dCTP + CO2 + H2O (R11636, EC 1.1.98.6). Catalysed by ribonucleoside-triphosphate reductase (formate): SYK_25330, SYK_32790.
- XTP => Xanthosine 5'-phosphate. XTP + H2O <=> Xanthosine 5'-phosphate + Diphosphate (R02720, EC 3.6.1.66). Catalysed by XTP/dITP diphosphohydrolase: SYK_19940.
- dIDP <=> dITP. ATP + dIDP <=> ADP + dITP (R03530, EC 2.7.4.6). Catalysed by nucleoside-diphosphate kinase: ndk.
- dITP => 2'-Deoxyinosine 5'-phosphate. dITP + H2O <=> 2'-Deoxyinosine 5'-phosphate + Diphosphate (R03531, EC 3.6.1.66). Catalysed by XTP/dITP diphosphohydrolase: SYK_19940.
- 2'-Deoxyinosine 5'-phosphate => Deoxyinosine. 2'-Deoxyinosine 5'-phosphate + H2O <=> Deoxyinosine + Orthophosphate (R12958, EC 3.1.3.5). Catalysed by 5'/3'-nucleotidase: surE; 5'-nucleotidase / UDP-sugar diphosphatase: SYK_29180.
- Deoxyinosine <=> Hypoxanthine. Deoxyinosine + Orthophosphate <=> Hypoxanthine + 2-Deoxy-D-ribose 1-phosphate (R02748, EC 2.4.2.1). Catalysed by purine-nucleoside phosphorylase: deoD.
- IDP <=> ITP. ATP + IDP <=> ADP + ITP (R00722, EC 2.7.4.6). Catalysed by nucleoside-diphosphate kinase: ndk.
- dAMP <=> dADP. ATP + dAMP <=> ADP + dADP (R01547, EC 2.7.4.3). Catalysed by adenylate kinase: adk.
- dAMP => Deoxyadenosine. dAMP + H2O <=> Deoxyadenosine + Orthophosphate (R02088, EC 3.1.3.5). Catalysed by 5'/3'-nucleotidase: surE; 5'-nucleotidase / UDP-sugar diphosphatase: SYK_29180.
- Deoxyadenosine <=> Adenine. Deoxyadenosine + Orthophosphate <=> Adenine + 2-Deoxy-D-ribose 1-phosphate (R02557, EC 2.4.2.1). Catalysed by purine-nucleoside phosphorylase: deoD.

The pathway described above: Nucleotide metabolism - Pseudodesulfovibrio nedwellii
KEGG pathway pnw01232
Class: Pathway map

[Modules complete in this genome]
- Adenine ribonucleotide biosynthesis, IMP => ADP,ATP (M00049)
- Guanine ribonucleotide biosynthesis, IMP => GDP,GTP (M00050)
- Pyrimidine ribonucleotide biosynthesis, UMP => UDP/UTP,CDP/CTP (M00052)
